One subsystem of Erwinia_amylovora_CFBP1430_SEED_model (roschlec/phdproject), a genome-scale metabolic model of Erwinia amylovora CFBP1430: 11 reactions and 16 genes.
The model file names no subsystems; reactions are grouped by the subsystem or pathway that their identifiers have in BiGG, VMH, KEGG or MetaCyc, so a group may be only a fragment of its pathway.

1. (S)-2-Aceto-2-hydroxybutanoate:NADP+ oxidoreductase (isomerizing), EC 1.1.1.86, 5.4.99.3
   2-Aceto-2-hydroxybutanoate ⇌ (R)-3-Hydroxy-3-methyl-2-oxopentanoate  (cytosol_0)
   Genes: (fig|665029.12.peg.165 or fig|665029.12.peg.3919) or (fig|665029.12.peg.3919 or fig|665029.12.peg.165)

2. 2 3 Dihydroxy 3 methylpentanoate NADP oxidoreductase isomerizing, EC 1.1.1.86
   NADP + 2,3-Dihydroxy-3-methylvalerate ⇌ NADPH + H+ + (R)-3-Hydroxy-3-methyl-2-oxopentanoate  (cytosol_0)
   Genes: (fig|665029.12.peg.3919 or fig|665029.12.peg.165) or (fig|665029.12.peg.165 or fig|665029.12.peg.3919)

3. L-Valine:pyruvate aminotransferase, EC 2.6.1.66
   Pyruvate + L-Valine ⇌ L-Alanine + 3-Methyl-2-oxobutanoate  (cytosol_0)
   Genes: fig|665029.12.peg.3636 or fig|665029.12.peg.7390

4. acetyl CoA 3 methyl 2 oxobutanoate C acetyltransferase thioester hydrolysing carboxymethyl forming, EC 2.3.3.13, 4.1.3.12
   H2O + Acetyl-CoA + 3-Methyl-2-oxobutanoate → CoA + H+ + 2-Isopropylmalate  (cytosol_0)
   Genes: fig|665029.12.peg.6646 or fig|665029.12.peg.2892

5. 2-Isopropylmalate hydro-lyase, EC 4.2.1.33
   2-Isopropylmalate ⇌ H2O + 2-Isopropylmaleate  (cytosol_0)
   Genes: (fig|665029.12.peg.6649 or fig|665029.12.peg.2895) or (fig|665029.12.peg.2894 or fig|665029.12.peg.3230 or fig|665029.12.peg.6648 or fig|665029.12.peg.6984) or ((fig|665029.12.peg.6984 or fig|665029.12.peg.3230 or fig|665029.12.peg.2894 or fig|665029.12.peg.6648) and (fig|665029.12.peg.2895 or fig|665029.12.peg.6649))

6. 3-Isopropylmalate hydro-lyase, EC 4.2.1.33
   3-Isopropylmalate ⇌ H2O + 2-Isopropylmaleate  (cytosol_0)
   Genes: (fig|665029.12.peg.2895 or fig|665029.12.peg.6649) or (fig|665029.12.peg.6984 or fig|665029.12.peg.3230 or fig|665029.12.peg.2894 or fig|665029.12.peg.6648) or ((fig|665029.12.peg.6984 or fig|665029.12.peg.6648 or fig|665029.12.peg.3230 or fig|665029.12.peg.2894) and (fig|665029.12.peg.2895 or fig|665029.12.peg.6649))

7. 3-Isopropylmalate:NAD+ oxidoreductase, EC 1.1.1.85
   NAD + 3-Isopropylmalate ⇌ NADH + H+ + 2-isopropyl-3-oxosuccinate  (cytosol_0)
   Genes: (fig|665029.12.peg.2893 or fig|665029.12.peg.6647) or (fig|665029.12.peg.6647 or fig|665029.12.peg.2893)

8. 2-Oxo-4-methyl-3-carboxypentanoate decarboxylation
   H+ + 2-isopropyl-3-oxosuccinate → CO2 + 4MOP  (cytosol_0)
   Genes: fig|665029.12.peg.6647 or fig|665029.12.peg.2893

9. 2 3 Dihydroxy 3 methylpentanoate hydro lyase, EC 4.2.1.9
   2,3-Dihydroxy-3-methylvalerate → H2O + 3MOP  (cytosol_0)
   Genes: fig|665029.12.peg.162 or fig|665029.12.peg.3916

10. 2R 3S 3 methylmalate NAD oxidoreductase, EC 1.1.1.85
   NADH + CO2 + 2-Oxobutyrate ⇌ NAD + D-erythro-3-Methylmalate  (cytosol_0)
   Genes: fig|665029.12.peg.6647 or fig|665029.12.peg.2893

11. 2 3 Dihydroxy 3 methylbutanoate NADP oxidoreductase isomerizing, EC 1.1.1.86
   NADP + 2,3-Dihydroxy-isovalerate ⇌ NADPH + H+ + 2-Oxo-3-hydroxyisovalerate  (cytosol_0)
   Genes: (fig|665029.12.peg.165 or fig|665029.12.peg.3919) or (fig|665029.12.peg.165 or fig|665029.12.peg.3919)

Genes: fig|665029.12.peg.6646, fig|665029.12.peg.2892, fig|665029.12.peg.165, fig|665029.12.peg.3919, fig|665029.12.peg.3636, fig|665029.12.peg.7390, fig|665029.12.peg.2895, fig|665029.12.peg.6649, fig|665029.12.peg.6984, fig|665029.12.peg.3230, fig|665029.12.peg.2894, fig|665029.12.peg.6648, fig|665029.12.peg.2893, fig|665029.12.peg.6647, fig|665029.12.peg.162, fig|665029.12.peg.3916

Subsystem: Valine, leucine and isoleucine biosynthesis